Cardiolipin Biosynthesis CL(11:0/11:0/i-14:0/22:0) (SMP0606688)

Organism: Rattus norvegicus
Category: Metabolite Pathway / Metabolic
Propagated by homology from SMP0182838

Summary:
Cardiolipin (CL) is an important component of the inner mitochondrial membrane where it constitutes about 20% of the total lipid composition. It is essential for the optimal function of numerous enzymes that are involved in mitochondrial energy metabolism (Wikipedia). Cardiolipin biosynthesis occurs mainly in the mitochondria, but there also exists an alternative synthesis route for CDP-diacylglycerol that takes place in the endoplasmic reticulum. This second route may supplement this pathway. All membrane-localized enzymes are coloured dark green in the image. First, dihydroxyacetone phosphate (or glycerone phosphate) from glycolysis is used by the cytosolic enzyme glycerol-3-phosphate dehydrogenase [NAD(+)] to synthesize sn-glycerol 3-phosphate. Second, the mitochondrial outer membrane enzyme glycerol-3-phosphate acyltransferase esterifies an acyl-group to the sn-1 position of sn-glycerol 3-phosphate to form 1-acyl-sn-glycerol 3-phosphate (lysophosphatidic acid or LPA). Third, the enzyme 1-acyl-sn-glycerol-3-phosphate acyltransferase converts LPA into phosphatidic acid (PA or 1,2-diacyl-sn-glycerol 3-phosphate) by esterifying an acyl-group to the sn-2 position of the glycerol backbone. PA is then transferred to the inner mitochondrial membrane to continue cardiolipin synthesis. Fourth, magnesium-dependent phosphatidate cytidylyltransferase catalyzes the conversion of PA into CDP-diacylglycerol. Fifth, CDP-diacylglycerol--glycerol-3-phosphate 3-phosphatidyltransferase synthesizes phosphatidylglycerophosphate (PGP). Sixth, phosphatidylglycerophosphatase and protein-tyrosine phosphatase dephosphorylates PGP to form phosphatidylglycerol (PG). Last, cardiolipin synthase catalyzes the synthesis of cardiolipin by transferring a phosphatidyl group from a second CDP-diacylglycerol to PG. It requires a divalent metal cation cofactor.

References:
PMID 15057822, PMID 22673903, PMID 15489334, PMID 15632090